AGORA 1.03 Blautia wexlerae DSM 19850: Fructose and mannose metabolism
Organism: Blautia wexlerae DSM 19850
11 reactions and 14 genes.

reaction | equation | compartment | EC | gene rule | PMID
FBA2: D-Fructose 1-Phosphate D-Glyceraldehyde-3-Phosphate-Lyase | D-Fructose 1-phosphate <-> Dihydroxyacetone phosphate + D-Glyceraldehyde | cytosol | 4.1.2.13 | g.207068.CDS.3302 or g.207068.CDS.1764 or g.207068.CDS.1074 | -
RMPA: Rhamnulose-1-phosphate aldolase | L-Rhamnulose 1-phosphate <-> Dihydroxyacetone phosphate + (S)-lactaldehyde | cytosol | 4.1.2.19 | g.207068.CDS.2227 | -
TRIOK: Triokinase | ATP + D-Glyceraldehyde -> ADP + Glyceraldehyde 3-phosphate + proton | cytosol | 2.7.1.28 | g.207068.CDS.3147 | -
FCI: L-fucose isomerase | L-fucose <-> L-fuculose | cytosol | 5.3.1.3 | g.207068.CDS.3758 | -
FK: Fucokinase | ATP + L-fucose -> ADP + L-Fucose 1-phosphate + proton | cytosol | 2.7.1.52 | g.207068.CDS.752 | -
HEX4: Hexokinase (D-Mannose:ATP) | ATP + D-Mannose -> ADP + proton + D-Mannose 6-phosphate | cytosol | 2.7.1.1, 2.7.1.7 | - | -
MAN6PI: Mannose-6-Phosphate Isomerase | D-Mannose 6-phosphate <-> D-Fructose 6-phosphate | cytosol | 5.3.1.8 | - | -
PMANM: Phosphomannomutase | D-Mannose 1-phosphate <-> D-Mannose 6-phosphate | cytosol | 5.4.2.8 | g.207068.CDS.2241 | -
RMK: rhamnulokinase | ATP + L-Rhamnulose -> ADP + proton + L-Rhamnulose 1-phosphate | cytosol | 2.7.1.5 | g.207068.CDS.3746 or g.207068.CDS.549 or g.207068.CDS.863 | -
XYLI2: xylose isomerase | D-glucose <-> D-Fructose | cytosol | 5.3.1.5 | g.207068.CDS.2074 | -
HEX7: Hexokinase (D-Fructose:ATP) | ATP + D-Fructose -> ADP + D-Fructose 6-phosphate + proton | cytosol | 2.7.1.1, 2.7.1.4 | g.207068.CDS.2835 or g.207068.CDS.610 | -

Genes: g.207068.CDS.3302, g.207068.CDS.1764, g.207068.CDS.1074, g.207068.CDS.3758, g.207068.CDS.752, g.207068.CDS.2835, g.207068.CDS.610, g.207068.CDS.2241, g.207068.CDS.3746, g.207068.CDS.549, g.207068.CDS.863, g.207068.CDS.2227, g.207068.CDS.3147, g.207068.CDS.2074